Lactobacillus plantarum strain SRCM102022 (Tjmoutinho/Lactobacillus): Reactions with no subsystem (part 1 of 2)
Organism: Lactiplantibacillus plantarum
287 reactions and 249 genes.

- H2O + N-Acyl-L-aspartate <-> L-Aspartate + Carboxylic acid in the cytosol. N-Acyl-L-aspartate amidohydrolase (EC 3.5.1.15), encoded by 1590_._481_._peg_._2254.
- H2O + gly-asp-L <-> Glycine + L-Aspartate in the cytosol. aminopeptidase (EC 3.4.13.18), encoded by 1590_._481_._peg_._228 or 1590_._481_._peg_._1341.
- H2O + Gly-Phe <-> Glycine + L-Phenylalanine in the cytosol. Gly-Phe aminopeptidase (EC 3.4.11.2), encoded by 1590_._481_._peg_._228 or 1590_._481_._peg_._1341.
- H2O + L-alanylglycine <-> Glycine + L-Alanine in the cytosol. aminopeptidase (EC 3.4.13.18), encoded by 1590_._481_._peg_._228 or 1590_._481_._peg_._1341.
- H2O + Gly-Tyr <-> Glycine + L-Tyrosine in the cytosol. Gly-Try aminopeptidase (EC 3.4.11.2), encoded by 1590_._481_._peg_._228 or 1590_._481_._peg_._1341.
- H2O + Gly-Gln <-> Glycine + L-Glutamine in the cytosol. aminopeptidase (EC 3.4.13.18), encoded by 1590_._481_._peg_._228 or 1590_._481_._peg_._1341.
- H2O + Gly-Cys <-> Glycine + L-Cysteine in the cytosol. Gly-Cys aminopeptidase (EC 3.4.11.2), encoded by 1590_._481_._peg_._228 or 1590_._481_._peg_._1341.
- H2O + gly-glu-L <-> L-Glutamate + Glycine in the cytosol. methionyl aminopeptidase, encoded by 1590_._481_._peg_._228 or 1590_._481_._peg_._1341.
- ATP + L-Glutamate + 10-Formyltetrahydrofolate -> ADP + Phosphate + H+ + 10-Formyl-THF-L-glutamate in the cytosol. 10-Formyltetrahydrofolate:L-glutamate ligase (ADP-forming) (EC 6.3.2.12, 6.3.2.17), encoded by (1590_._481_._peg_._2023 or 1590_._481_._peg_._2833) and (1590_._481_._peg_._2023 or 1590_._481_._peg_._2833).
- H2O + ala-L-glu-L <-> L-Glutamate + L-Alanine in the cytosol. methionyl aminopeptidase, encoded by 1590_._481_._peg_._228 or 1590_._481_._peg_._1341.
- 2-Oxoglutarate + 4-Hydroxy-L-glutamate <-> L-Glutamate + 4-Hydroxy-2-oxoglutarate in the cytosol. 4-Hydroxy-L-glutamate:2-oxoglutarate aminotransferase (EC 2.6.1.23), encoded by 1590_._481_._peg_._1106 or 1590_._481_._peg_._1204 or 1590_._481_._peg_._1206 or 1590_._481_._peg_._1474 or 1590_._481_._peg_._2307 or 1590_._481_._peg_._2308 or 1590_._481_._peg_._758.
- ATP + L-Glutamate + H+ <-> ADP + L-Glutamyl 1-phosphate in the cytosol. ATP:L-glutamate 1-phosphotransferase (EC 2.7.2.13), encoded by 1590_._481_._peg_._684.
- 41.2914 ATP + 0.00793966 NAD + 0.00793966 NADP + 0.00793966 CoA + 0.00793966 FAD + 0.00793966 Pyridoxal phosphate + 0.00793966 S-Adenosyl-L-methionine + 0.261005 L-Glutamate + 0.00793966 Heme + 0.00793966 Mn2+ + 0.409331 Glycine + 0.00793966 Zn2+ + 0.267561 L-Alanine + 0.0424026 GTP + 0.323695 L-Lysine + 0.148326 L-Aspartate + 0.00793966 GSH + 0.00793966 Sulfate + 0.193398 L-Arginine + 0.0261242 CTP + 0.261005 L-Glutamine + 0.216753 L-Serine + 0.00793966 TPP + 0.00793966 Cu2+ + 0.113498 L-Methionine + 0.0282247 UTP + 0.00793966 Ca2+ + 0.0544956 L-Tryptophan + 0.176189 L-Phenylalanine + 41.257 H+ + 0.11104 L-Tyrosine + 0.056954 L-Cysteine + 0.00793966 Tetrahydrofolate + 0.00793966 Cl- + 0.34746 L-Leucine + 0.0149344 dATP + 0.00793966 Putrescine + 0.0819482 L-Histidine + 0.161028 L-Proline + 0.148326 L-Asparagine + 0.00793966 Co2+ + 0.307716 L-Valine + 0.186842 L-Threonine + 0.00793966 Calomide + 0.00793966 10-Formyltetrahydrofolate + 0.00793966 K+ + 0.00793966 Riboflavin + 0.0119405 dGTP + 0.00793966 Mg + 0.00793966 Spermidine + 0.270429 L-Isoleucine + 0.00793966 5-Methyltetrahydrofolate + 0.0119405 dCTP + 0.0149344 TTP + 0.00793966 Siroheme + 0.00180606 Bactoprenyl diphosphate + 0.00793966 Fe2+ + 0.00793966 fe3 + 0.00180606 tcam + 0.00793966 ACP + 0.00793966 2-Demethylmenaquinone 8 + 0.00793966 Menaquinone 8 + 0.00858713 phosphatidylethanolamine dioctadecanoyl + 0.00858713 Phosphatidylglycerol dioctadecanoyl + 0.00793966 Ubiquinone-8 + 0.00180606 Peptidoglycan polymer (n subunits) + 0.00180606 glycerol teichoic acid (n=45), linked, unsubstituted + 0.00180606 glycerol teichoic acid (n=45), linked, D-ala substituted + 0.00180606 glycerol teichoic acid (n=45), linked, glucose substituted + 0.00858713 Diisoheptadecanoylphosphatidylethanolamine + 0.00858713 Dianteisoheptadecanoylphosphatidylethanolamine + 0.00858713 Diisoheptadecanoylphosphatidylglycerol + 0.00858713 Dianteisoheptadecanoylphosphatidylglycerol + 0.00180606 Stearoyllipoteichoic acid (n=24), linked, unsubstituted + 0.00180606 Isoheptadecanoyllipoteichoic acid (n=24), linked, unsubstituted + 0.00180606 Anteisoheptadecanoyllipoteichoic acid (n=24), linked, unsubstituted + 0.00180606 Stearoyllipoteichoic acid (n=24), linked, glucose substituted + 0.00180606 Isoheptadecanoyllipoteichoic acid (n=24), linked, glucose substituted + 0.00180606 Anteisoheptadecanoyllipoteichoic acid (n=24), linked, glucose substituted + 0.00180606 Stearoyllipoteichoic acid (n=24), linked, N-acetyl-D-glucosamine + 0.00180606 Isoheptadecanoyllipoteichoic acid (n=24), linked, N-acetyl-D-glucosamine + 0.00180606 Anteisoheptadecanoyllipoteichoic acid (n=24), linked, N-acetyl-D-glucosamine + 0.00180606 Stearoyllipoteichoic acid (n=24), linked, D-alanine substituted + 0.00180606 Isoheptadecanoyllipoteichoic acid (n=24), linked, D-alanine substituted + 0.00180606 Anteisoheptadecanoyllipoteichoic acid (n=24), linked, D-alanine substituted + 0.00858713 Stearoylcardiolipin (B. subtilis) + 0.00858713 Isoheptadecanoylcardiolipin (B. subtilis) + 0.00858713 Anteisoheptadecanoylcardiolipin (B. subtilis) + Protein biosynthesis + DNA replication + RNA transcription -> 45.354 H2O + 41.257 ADP + 41.2491 Phosphate + 0.184896 PPi + 0.00793966 Dimethylbenzimidazole + 0.00793966 Cobinamide + Biomass + 0.00793966 apo-ACP + 0.00722423 Peptidoglycan polymer (n-1 subunits) in the cytosol. GramPositiveBiomass auto biomass, no gene assigned.
- Prenol-45n teichoic acid-glucose substituted + Peptidoglycan polymer (n-1 subunits) <-> H+ + Undecaprenylphosphate + glycerol teichoic acid (n=45), linked, glucose substituted in the cytosol. Teichoic acid (glucose substituted) export (EC 3.6.3.40), encoded by 1590_._481_._peg_._305 and 1590_._481_._peg_._306.
- Prenol-45n teichoic acid + Peptidoglycan polymer (n-1 subunits) <-> H+ + Undecaprenylphosphate + glycerol teichoic acid (n=45), linked, unsubstituted in the cytosol. Teichoic acid (unsubstituted) export (EC 3.6.3.40), encoded by 1590_._481_._peg_._305 and 1590_._481_._peg_._306.
- Prenol-45n teichoic acid-alanine substituted + Peptidoglycan polymer (n-1 subunits) <-> H+ + Undecaprenylphosphate + glycerol teichoic acid (n=45), linked, D-ala substituted in the cytosol. Teichoic acid (D-alanine substituted) export (EC 3.6.3.40), encoded by 1590_._481_._peg_._305 and 1590_._481_._peg_._306.
- Undecaprenyl-diphospho-N-acetylmuramoyl--N-acetylglucosamine-L-ala-D-glu-meso-2-6-diaminopimeloyl-D-ala-D-ala + Peptidoglycan polymer (n-1 subunits) <-> Bactoprenyl diphosphate + Peptidoglycan polymer (n subunits) in the cytosol. Peptidoglycan subunit synthesis, encoded by 1590_._481_._peg_._1209 or 1590_._481_._peg_._1485.
- H2O + ala-L-Thr-L <-> L-Alanine + L-Threonine in the cytosol. methionyl aminopeptidase, encoded by 1590_._481_._peg_._228 or 1590_._481_._peg_._1341.
- H2O + Ala-Gln <-> L-Alanine + L-Glutamine in the cytosol. aminopeptidase (EC 3.4.13.18), encoded by 1590_._481_._peg_._228 or 1590_._481_._peg_._1341.
- H2O + ala-L-asp-L <-> L-Alanine + L-Aspartate in the cytosol. aminopeptidase (EC 3.4.13.18), encoded by 1590_._481_._peg_._228 or 1590_._481_._peg_._1341.
- H2O + Ala-His <-> L-Alanine + L-Histidine in the cytosol. aminopeptidase (EC 3.4.13.18), encoded by 1590_._481_._peg_._228 or 1590_._481_._peg_._1341.
- H2O + H+ + met-L-ala-L <-> L-Alanine + L-Methionine in the cytosol. methionyl aminopeptidase, encoded by 1590_._481_._peg_._228 or 1590_._481_._peg_._1341.
- H2O + Gly-Met <-> Glycine + L-Methionine in the cytosol. aminopeptidase (EC 3.4.13.18), encoded by 1590_._481_._peg_._228 or 1590_._481_._peg_._1341.
- H2O + Gly-Leu <-> Glycine + L-Leucine in the cytosol. Gly-Leu aminopeptidase (EC 3.4.11.2), encoded by 1590_._481_._peg_._228 or 1590_._481_._peg_._1341.
- H2O + Glycodeoxycholate <-> Glycine + Deoxycholate in the cytosol. Glycodeoxycholate amidohydrolase (EC 3.5.1.24), encoded by 1590_._481_._peg_._1697.
- H2O + gly-asn-L <-> Glycine + L-Asparagine in the cytosol. methionyl aminopeptidase, encoded by 1590_._481_._peg_._228 or 1590_._481_._peg_._1341.
- H2O + Taurodeoxycholate <-> Taurine + Deoxycholate in the cytosol. Taurodeoxycholate amidohydrolase (EC 3.5.1.24), encoded by 1590_._481_._peg_._1697.
- H2O + 2 NAD + L-Histidinol <-> 2 NADH + 3 H+ + L-Histidine in the cytosol. L-Histidinol:NAD+ oxidoreductase (EC 1.1.1.23), encoded by 1590_._481_._peg_._2218.
- ATP + L-Tyrosine + L-Cysteine + 1-deoxy-D-xylulose5-phosphate -> H2O + CO2 + PPi + AMP + L-Alanine + 2 H+ + 4-Methyl-5--2-phosphoethyl-thiazole + 4-Hydroxy-benzylalcohol in the cytosol. thiazole phosphate synthesis, encoded by 1590_._481_._peg_._1903.
- Succinate + H+ + Cystathionine <-> L-Cysteine + O-Succinyl-L-homoserine in the cytosol. O-Succinyl-L-homoserine succinate-lyase (adding cysteine) (EC 2.5.1.48), encoded by 1590_._481_._peg_._2269.
- H2O + O-Acylcarnitine <-> Carboxylic acid + H+ + Carnitine in the cytosol. O-Acylcarnitine acylhydrolase (EC 3.1.1.28), encoded by 1590_._481_._peg_._1934.
- H2O + Amide <-> NH3 + Carboxylic acid in the cytosol. rxn07056 (EC 3.5.1.1, 3.5.1.12, 3.5.1.19), encoded by 1590_._481_._peg_._2229 or 1590_._481_._peg_._2882 or 1590_._481_._peg_._3012 or 1590_._481_._peg_._70.
- 24 UDP-glucose + Palmitoyllipoteichoic acid (n=24), linked, unsubstituted <-> 24 UDP + Palmitoyllipoteichoic acid (n=24), linked, glucose substituted in the cytosol. palmitoyl-lipoteichoic acid synthesis (n=24), linked, glucose substituted (EC 2.4.1.52), encoded by 1590_._481_._peg_._1120 or 1590_._481_._peg_._1125 or 1590_._481_._peg_._1126 or 1590_._481_._peg_._1127 or 1590_._481_._peg_._1128.
- CoA + Myristoyl-ACP <-> Myristoyl-CoA + ACP in the cytosol. [Acyl-carrier-protein] acetyltransferase, encoded by 1590_._481_._peg_._1412.
- CoA + H+ + Octodecanoyl-ACP <-> strcoa + ACP in the cytosol. stearyl-ACP:[acyl-carrier-protein] transferase (EC 2.3.1.3), encoded by 1590_._481_._peg_._1412.
- CoA + 2 H+ + 13-methyl-tetra-decanoyl-ACP <-> fa3coa + ACP in the cytosol. 13-methyl-tetra-decanoyl-ACP:[acyl-carrier-protein] transferase (EC 2.3.1.0), encoded by 1590_._481_._peg_._1412.
- 2-Methylbutyryl-CoA + ACP <-> CoA + H+ + 2-methylbutyryl-ACP in the cytosol. 2-methylbutanoyl-CoA:[acyl-carrier-protein] transferase (EC 2.3.1.0), encoded by 1590_._481_._peg_._1412.
- Malonyl-acyl-carrierprotein- + 2-methylbutyryl-ACP -> CO2 + ACP + 4-methyl-3-oxo-hexanoyl-ACP in the cytosol. 4-methyl-3-oxo-hexanoyl-ACP:malonyl-[acyl-carrier-protein] C-acyltransferase (decarboxylating) (EC 2.3.1.0), encoded by (1590_._481_._peg_._1410 or 1590_._481_._peg_._499) and 1590_._481_._peg_._1414.
- Isobutyryl-CoA + ACP <-> CoA + H+ + isobutyryl-ACP in the cytosol. 2-methylpropionyl-CoA:[acyl-carrier-protein] transferase (EC 2.3.1.0), encoded by 1590_._481_._peg_._1412.
- Malonyl-acyl-carrierprotein- + isobutyryl-ACP -> CO2 + ACP + 4-methyl-3-oxo-pentanoyl-ACP in the cytosol. 2-methylpropionyl-ACP:malonyl-[acyl-carrier-protein] C-acyltransferase (decarboxylating) (EC 2.3.1.0), encoded by (1590_._481_._peg_._1410 or 1590_._481_._peg_._499) and 1590_._481_._peg_._1414.
- CoA + 2 H+ + 14-methyl-hexa-decanoyl-ACP <-> fa12coa + ACP in the cytosol. 14-methyl-hexa-decanoyl-ACP:[acyl-carrier-protein] transferase (EC 2.3.1.0), encoded by 1590_._481_._peg_._1412.
- fa12coa + 1-anteisoheptadecanoyl-sn-glycerol 3-phosphate -> CoA + H+ + 1,2-dianteisoheptadecanoyl-sn-glycerol 3-phosphate in the cytosol. anteisoheptadecanoyl-1-acylglycerol-3-phosphate O-acyltransferase (EC 2.3.1.51), no gene assigned.
- CTP + 1,2-dianteisoheptadecanoyl-sn-glycerol 3-phosphate <-> PPi + H+ + CDP-1,2-dianteisoheptadecanoylglycerol in the cytosol. anteisoheptadecanoyl-phosphatidate cytidylyltransferase (EC 2.7.7.41), encoded by 1590_._481_._peg_._1736.
- Glycerol-3-phosphate + CDP-1,2-dianteisoheptadecanoylglycerol <-> CMP + Dianteisoheptadecanoylphosphatidylglycerophosphate in the cytosol. anteisoheptadecanoyl-CDPdiacylglycerol:sn-glycerol-3-phosphate 3-phosphatidyltransferase (EC 2.7.8.5), encoded by 1590_._481_._peg_._2007.
- H2O + Dianteisoheptadecanoylphosphatidylglycerophosphate -> Phosphate + H+ + Dianteisoheptadecanoylphosphatidylglycerol in the cytosol. anteisoheptadecanoyl-Phosphatidylglycerophosphate phosphohydrolase (EC 3.1.3.27), no gene assigned.
- 2 Dianteisoheptadecanoylphosphatidylglycerol -> Glycerol + Anteisoheptadecanoylcardiolipin (B. subtilis) in the cytosol. anteisoheptadecanoyl-cardiolipin synthase, no gene assigned.
- H2O + Glycerophosphoglycerol <-> H+ + Glycerol-3-phosphate + Glycerol in the cytosol. Glycerophosphodiester phosphodiesterase (Glycerophosphoglycerol) (EC 3.1.4.46), encoded by 1590_._481_._peg_._1142 or 1590_._481_._peg_._1326 or 1590_._481_._peg_._2236.
- Glycerol-3-phosphate + CDP-1,2-diisopentadecanoylglycerol <-> CMP + Diisopentadecanoylphosphatidylglycerophosphate in the cytosol. isopentadecanoyl-CDPdiacylglycerol:sn-glycerol-3-phosphate 3-phosphatidyltransferase (EC 2.7.8.5), encoded by 1590_._481_._peg_._2007.
- Glycerol-3-phosphate + CDP-1,2-dianteisopentadecanoylglycerol <-> CMP + Dianteisopentadecanoylphosphatidylglycerophosphate in the cytosol. anteisopentadecanoyl-CDPdiacylglycerol:sn-glycerol-3-phosphate 3-phosphatidyltransferase (EC 2.7.8.5), encoded by 1590_._481_._peg_._2007.
- Glycerol-3-phosphate + CDP-1,2-dihexadecanoylglycerol <-> CMP + Phosphatidylglycerophosphate dihexadecanoyl in the cytosol. Phosphatidylglycerol synthase (n-C16:0) (EC 2.7.8.5), encoded by 1590_._481_._peg_._2007.
- Glycerol-3-phosphate + CDP-1,2-dioctadec-11-enoylglycerol <-> CMP + Phosphatidylglycerophosphate dioctadec-11-enoyl in the cytosol. Phosphatidylglycerol synthase (n-C18:1) (EC 2.7.8.5), encoded by 1590_._481_._peg_._2007.
- Glycerol-3-phosphate + CDP-1,2-diisohexadecanoylglycerol <-> CMP + Diisohexadecanoylphosphatidylglycerophosphate in the cytosol. isohexadecanoyl-CDPdiacylglycerol:sn-glycerol-3-phosphate 3-phosphatidyltransferase (EC 2.7.8.5), encoded by 1590_._481_._peg_._2007.
- Glycerol-3-phosphate + CDP-1,2-dioctadecanoylglycerol <-> CMP + Phosphatidylglycerophosphate dioctadecanoyl in the cytosol. Phosphatidylglycerol synthase (n-C18:0) (EC 2.7.8.5), encoded by 1590_._481_._peg_._2007.
- Glycerol-3-phosphate + CDP-1,2-ditetradec-7-enoylglycerol <-> CMP + Phosphatidylglycerophosphate ditetradec-7-enoyl in the cytosol. Phosphatidylglycerol synthase (n-C14:1) (EC 2.7.8.5), encoded by 1590_._481_._peg_._2007.
- Glycerol-3-phosphate + CDP-1,2-ditetradecanoylglycerol <-> CMP + Phosphatidylglycerophosphate ditetradecanoyl in the cytosol. Phosphatidylglycerol synthase (n-C14:0) (EC 2.7.8.5), encoded by 1590_._481_._peg_._2007.
- Glycerol-3-phosphate + CDP-1,2-diisoheptadecanoylglycerol <-> CMP + Diisoheptadecanoylphosphatidylglycerophosphate in the cytosol. isoheptadecanoyl-CDPdiacylglycerol:sn-glycerol-3-phosphate 3-phosphatidyltransferase (EC 2.7.8.5), encoded by 1590_._481_._peg_._2007.
- H2O + Diisoheptadecanoylphosphatidylglycerophosphate -> Phosphate + H+ + Diisoheptadecanoylphosphatidylglycerol in the cytosol. isoheptadecanoyl-Phosphatidylglycerophosphate phosphohydrolase (EC 3.1.3.27), no gene assigned.
- 2 Diisoheptadecanoylphosphatidylglycerol -> Glycerol + Isoheptadecanoylcardiolipin (B. subtilis) in the cytosol. isoheptadecanoyl-cardiolipin synthase, no gene assigned.
- Glycerol-3-phosphate + CDP-1,2-diisotetradecanoylglycerol <-> CMP + Diisotetradecanoylphosphatidylglycerophosphate in the cytosol. isotetradecanoyl-CDPdiacylglycerol:sn-glycerol-3-phosphate 3-phosphatidyltransferase (EC 2.7.8.5), encoded by 1590_._481_._peg_._2007.
- Glycerol-3-phosphate + CDP-1,2-didodecanoylglycerol <-> CMP + Phosphatidylglycerophosphate didodecanoyl in the cytosol. Phosphatidylglycerol synthase (n-C12:0) (EC 2.7.8.5), encoded by 1590_._481_._peg_._2007.
- Glycerol-3-phosphate + CDP-1,2-dihexadec-9-enoylglycerol <-> CMP + Phosphatidylglycerophosphate dihexadec-9-enoyl in the cytosol. Phosphatidylglycerol synthase (n-C16:1) (EC 2.7.8.5), encoded by 1590_._481_._peg_._2007.
- 2 H+ + Glycerol-3-phosphate + ocdca -> H2O + 2-octadecanoyl-sn-glycerol 3-phosphate in the cytosol. Lysophospholipase L2 (2-acylglycerophosphotidate, n-C18:0) (EC 3.1.1.5), no gene assigned.
- H+ + ocdca + 2-octadecanoyl-sn-glycerol 3-phosphate -> H2O + 1,2-dioctadecanoyl-sn-glycerol 3-phosphate in the cytosol. Phospholipase A1 (phosphatidate, n-C18:0) (periplasm) (EC 3.1.1.32), no gene assigned.
- CTP + 1,2-dioctadecanoyl-sn-glycerol 3-phosphate <-> PPi + H+ + CDP-1,2-dioctadecanoylglycerol in the cytosol. CDP-diacylglycerol synthetase (n-C18:0) (EC 2.7.7.41), encoded by 1590_._481_._peg_._1736.
- H2O + 1,2-dioctadecanoyl-sn-glycerol 3-phosphate -> Phosphate + H+ + 1,2-Diacyl-sn-glycerol dioctadecanoyl in the cytosol. Phosphatidate phosphatase (n-C18:0) (EC 3.1.3.4), no gene assigned.
- UDP-glucose + 1,2-Diacyl-sn-glycerol dioctadecanoyl -> UDP + Monoglucosyl-1,2 distearoylglycerol in the cytosol. stearoyl-UDP-glucosyltransferase (monoglucosyl), no gene assigned.
- UDP-glucose + Monoglucosyl-1,2 distearoylglycerol -> UDP + Diglucosyl-1,2 distearoylglycerol in the cytosol. stearoyl-UDP-glucosyltransferase (diglucosyl), no gene assigned.
- 24 CDPglycerol + Diglucosyl-1,2 distearoylglycerol -> 24 CMP + 24 H+ + Stearoyllipoteichoic acid (n=24), linked, unsubstituted in the cytosol. stearoyl-lipoteichoic acid synthesis (n=24), linked, unsubstituted (EC 2.7.8.12), no gene assigned.
- 24 UDP-glucose + Stearoyllipoteichoic acid (n=24), linked, unsubstituted <-> 24 UDP + Stearoyllipoteichoic acid (n=24), linked, glucose substituted in the cytosol. stearoyl-lipoteichoic acid synthesis (n=24), linked, glucose substituted (EC 2.4.1.52), encoded by 1590_._481_._peg_._1120 or 1590_._481_._peg_._1125 or 1590_._481_._peg_._1126 or 1590_._481_._peg_._1127 or 1590_._481_._peg_._1128.
- 24 ATP + 24 D-Alanine + Stearoyllipoteichoic acid (n=24), linked, unsubstituted -> 24 PPi + 24 AMP + 48 H+ + Stearoyllipoteichoic acid (n=24), linked, D-alanine substituted in the cytosol. stearoyl-lipoteichoic acid synthesis (n=24), unlinked, D-alanine substituted, encoded by 1590_._481_._peg_._1709.
- 24 UDP-N-acetylglucosamine + Stearoyllipoteichoic acid (n=24), linked, unsubstituted -> 24 UDP + Stearoyllipoteichoic acid (n=24), linked, N-acetyl-D-glucosamine in the cytosol. stearoyl-lipoteichoic acid synthesis (n=24), linked, N-acetylglucosamine substituted (EC 2.7.8.-), no gene assigned.
- Glycerol-3-phosphate + fa11coa -> CoA + 1-isoheptadecanoyl-sn-glycerol 3-phosphate in the cytosol. isoheptadecanoyl-glycerol-3-phosphate O-acyltransferase (EC 2.3.1.15), no gene assigned.
- fa11coa + 1-isoheptadecanoyl-sn-glycerol 3-phosphate -> CoA + H+ + 1,2-diisoheptadecanoyl-sn-glycerol 3-phosphate in the cytosol. isoheptadecanoyl-1-acylglycerol-3-phosphate O-acyltransferase (EC 2.3.1.51), no gene assigned.
- CTP + 1,2-diisoheptadecanoyl-sn-glycerol 3-phosphate <-> PPi + H+ + CDP-1,2-diisoheptadecanoylglycerol in the cytosol. isoheptadecanoyl-phosphatidate cytidylyltransferase (EC 2.7.7.41), encoded by 1590_._481_._peg_._1736.
- L-Serine + CDP-1,2-diisoheptadecanoylglycerol -> CMP + 2 H+ + Diisoheptadecanoylphosphatidylserine in the cytosol. isoheptadecanoyl-CDPdiacylglycerol-serine O-phosphatidyltransferase (EC 2.7.8.8), no gene assigned.
- 2 H+ + Diisoheptadecanoylphosphatidylserine -> CO2 + Diisoheptadecanoylphosphatidylethanolamine in the cytosol. isoheptadecanoyl-phosphatidylserine decarboxylase (EC 4.1.1.65), no gene assigned.
- H2O + 1,2-diisoheptadecanoyl-sn-glycerol 3-phosphate -> Phosphate + H+ + 1,2-Diisoheptadecanoyl-sn-glycerol in the cytosol. isoheptadecanoyl-phosphatidic acid phosphatase (EC 3.1.3.4), no gene assigned.
- UDP-glucose + 1,2-Diisoheptadecanoyl-sn-glycerol -> UDP + Monoglucosyl-1,2 diisoheptadecanoylglycerol in the cytosol. isoheptadecanoyl-UDP-glucosyltransferase (monoglucosyl), no gene assigned.
- UDP-glucose + Monoglucosyl-1,2 diisoheptadecanoylglycerol -> UDP + Diglucosyl-1,2 diisoheptadecanoylglycerol in the cytosol. isoheptadecanoyl-UDP-glucosyltransferase (diglucosyl), no gene assigned.
- 24 CDPglycerol + Diglucosyl-1,2 diisoheptadecanoylglycerol -> 24 CMP + 24 H+ + Isoheptadecanoyllipoteichoic acid (n=24), linked, unsubstituted in the cytosol. isoheptadecanoyl-lipoteichoic acid synthesis (n=24), linked, unsubstituted (EC 2.7.8.12), no gene assigned.
- 24 UDP-glucose + Isoheptadecanoyllipoteichoic acid (n=24), linked, unsubstituted <-> 24 UDP + Isoheptadecanoyllipoteichoic acid (n=24), linked, glucose substituted in the cytosol. isoheptadecanoyl-lipoteichoic acid synthesis (n=24), linked, glucose substituted (EC 2.4.1.52), encoded by 1590_._481_._peg_._1120 or 1590_._481_._peg_._1125 or 1590_._481_._peg_._1126 or 1590_._481_._peg_._1127 or 1590_._481_._peg_._1128.
- 24 ATP + 24 D-Alanine + Isoheptadecanoyllipoteichoic acid (n=24), linked, unsubstituted -> 24 PPi + 24 AMP + 48 H+ + Isoheptadecanoyllipoteichoic acid (n=24), linked, D-alanine substituted in the cytosol. isoheptadecanoyl-lipoteichoic acid synthesis (n=24), unlinked, D-alanine substituted, encoded by 1590_._481_._peg_._1709.
- 24 UDP-N-acetylglucosamine + Isoheptadecanoyllipoteichoic acid (n=24), linked, unsubstituted -> 24 UDP + Isoheptadecanoyllipoteichoic acid (n=24), linked, N-acetyl-D-glucosamine in the cytosol. isoheptadecanoyl-lipoteichoic acid synthesis (n=24), linked, N-acetylglucosamine substituted (EC 2.7.8.-), no gene assigned.
- Glycerol-3-phosphate + fa12coa -> CoA + 1-anteisoheptadecanoyl-sn-glycerol 3-phosphate in the cytosol. anteisoheptadecanoyl-glycerol-3-phosphate O-acyltransferase (EC 2.3.1.15), no gene assigned.
- L-Serine + CDP-1,2-dianteisoheptadecanoylglycerol -> CMP + 2 H+ + Dianteisoheptadecanoylphosphatidylserine in the cytosol. anteisoheptadecanoyl-CDPdiacylglycerol-serine O-phosphatidyltransferase (EC 2.7.8.8), no gene assigned.
- 2 H+ + Dianteisoheptadecanoylphosphatidylserine -> CO2 + Dianteisoheptadecanoylphosphatidylethanolamine in the cytosol. anteisoheptadecanoyl-phosphatidylserine decarboxylase (EC 4.1.1.65), no gene assigned.
- H2O + 1,2-dianteisoheptadecanoyl-sn-glycerol 3-phosphate -> Phosphate + H+ + 1,2-Dianteisoheptadecanoyl-sn-glycerol in the cytosol. anteisoheptadecanoyl-phosphatidic acid phosphatase (EC 3.1.3.4), no gene assigned.
- UDP-glucose + 1,2-Dianteisoheptadecanoyl-sn-glycerol -> UDP + Monoglucosyl-1,2 dianteisoheptadecanoylglycerol in the cytosol. anteisoheptadecanoyl-UDP-glucosyltransferase (monoglucosyl), no gene assigned.
- UDP-glucose + Monoglucosyl-1,2 dianteisoheptadecanoylglycerol -> UDP + Diglucosyl-1,2 dianteisoheptadecanoylglycerol in the cytosol. anteisoheptadecanoyl-UDP-glucosyltransferase (diglucosyl), no gene assigned.
- 24 CDPglycerol + Diglucosyl-1,2 dianteisoheptadecanoylglycerol -> 24 CMP + 24 H+ + Anteisoheptadecanoyllipoteichoic acid (n=24), linked, unsubstituted in the cytosol. anteisoheptadecanoyl-lipoteichoic acid synthesis (n=24), linked, unsubstituted (EC 2.7.8.12), no gene assigned.
- 24 UDP-glucose + Anteisoheptadecanoyllipoteichoic acid (n=24), linked, unsubstituted <-> 24 UDP + Anteisoheptadecanoyllipoteichoic acid (n=24), linked, glucose substituted in the cytosol. anteisoheptadecanoyl-lipoteichoic acid synthesis (n=24), linked, glucose substituted (EC 2.4.1.52), encoded by 1590_._481_._peg_._1120 or 1590_._481_._peg_._1125 or 1590_._481_._peg_._1126 or 1590_._481_._peg_._1127 or 1590_._481_._peg_._1128.
- 24 ATP + 24 D-Alanine + Anteisoheptadecanoyllipoteichoic acid (n=24), linked, unsubstituted -> 24 PPi + 24 AMP + 48 H+ + Anteisoheptadecanoyllipoteichoic acid (n=24), linked, D-alanine substituted in the cytosol. anteisoheptadecanoyl-lipoteichoic acid synthesis (n=24), unlinked, D-alanine substituted, encoded by 1590_._481_._peg_._1709.
- 24 UDP-N-acetylglucosamine + Anteisoheptadecanoyllipoteichoic acid (n=24), linked, unsubstituted -> 24 UDP + Anteisoheptadecanoyllipoteichoic acid (n=24), linked, N-acetyl-D-glucosamine in the cytosol. anteisoheptadecanoyl-lipoteichoic acid synthesis (n=24), linked, N-acetylglucosamine substituted (EC 2.7.8.-), no gene assigned.
- CoA + 2 H+ + 12-methyl-tetra-decanoyl-ACP <-> fa4coa + ACP in the cytosol. 12-methyl-tetra-decanoyl-ACP:[acyl-carrier-protein] transferase (EC 2.3.1.0), encoded by 1590_._481_._peg_._1412.
- CoA + 2 H+ + 12-methyl-tridecanoyl-ACP <-> fa1coa + ACP in the cytosol. 12-methyl-tridecanoyl-ACP:[acyl-carrier-protein] transferase (EC 2.3.1.0), encoded by 1590_._481_._peg_._1412.
- CoA + 2 H+ + 15-methyl-hexa-decanoyl-ACP <-> fa11coa + ACP in the cytosol. 15-methyl-hexa-decanoyl-ACP:[acyl-carrier-protein] transferase (EC 2.3.1.0), encoded by 1590_._481_._peg_._1412.
- CoA + 2 H+ + 14-methyl-pentadecanoyl-ACP <-> fa6coa + ACP in the cytosol. 14-methyl-pentadecanoyl-ACP:[acyl-carrier-protein] transferase (EC 2.3.1.0), encoded by 1590_._481_._peg_._1412.
- Isovaleryl-CoA + ACP <-> CoA + H+ + isovaleryl-ACP in the cytosol. 3-methylbutanoyl-CoA:[acyl-carrier-protein] transferase (EC 2.3.1.0), encoded by 1590_._481_._peg_._1412.
- Malonyl-acyl-carrierprotein- + isovaleryl-ACP -> CO2 + ACP + 5-methyl-3-oxo-hexanoyl-ACP in the cytosol. 3-methylbutanoyl-ACP:malonyl-[acyl-carrier-protein] C-acyltransferase (decarboxylating) (EC 2.3.1.0), encoded by (1590_._481_._peg_._1410 or 1590_._481_._peg_._499) and 1590_._481_._peg_._1414.
- NADPH + H+ + 5-methyl-3-oxo-hexanoyl-ACP -> NADP + 5-methyl-3-hydroxy-hexanoyl-ACP in the cytosol. 5-methyl-3-oxo-hexanoyl-ACP:NADP+ oxidoreductase (EC 1.1.1.0), no gene assigned.
- 5-methyl-3-hydroxy-hexanoyl-ACP -> H2O + 5-methyl-trans-hex-2-enoyl-ACP in the cytosol. 5-methyl-3-hydroxy-hexanoyl-ACP hydro-lyase (EC 4.2.1.0), no gene assigned.
- NADH + H+ + 5-methyl-trans-hex-2-enoyl-ACP -> NAD + 5-methyl-hexanoyl-ACP in the cytosol. 5-methyl-trans-hex-2-enoyl-ACP:NAD+ oxidoreductase (A-specific) (EC 1.3.1.0), encoded by 1590_._481_._peg_._1420.
- Malonyl-acyl-carrierprotein- + 5-methyl-hexanoyl-ACP -> CO2 + ACP + 7-methyl-3-oxo-octanoyl-ACP in the cytosol. 5-methyl-hexanoyl-ACP:malonyl-[acyl-carrier-protein] C-acyltransferase (decarboxylating) (EC 2.3.1.0), encoded by (1590_._481_._peg_._1410 or 1590_._481_._peg_._499) and 1590_._481_._peg_._1414.
- NADPH + H+ + 7-methyl-3-oxo-octanoyl-ACP -> NADP + 7-methyl-3-hydroxy-octanoyl-ACP in the cytosol. 7-methyl-3-oxo-octanoyl-ACP:NADP+ oxidoreductase (EC 1.1.1.0), no gene assigned.
- 7-methyl-3-hydroxy-octanoyl-ACP -> H2O + 7-methyl-trans-oct-2-enoyl-ACP in the cytosol. 7-methyl-3-hydroxy-octanoyl-ACP hydro-lyase (EC 4.2.1.0), no gene assigned.
- NADH + H+ + 7-methyl-trans-oct-2-enoyl-ACP -> NAD + 7-methyl-octanoyl-ACP in the cytosol. 7-methyl-trans-oct-2-enoyl-ACP:NAD+ oxidoreductase (A-specific) (EC 1.3.1.0), encoded by 1590_._481_._peg_._1420.
- Malonyl-acyl-carrierprotein- + 7-methyl-octanoyl-ACP -> CO2 + ACP + 9-methyl-3-oxo-decanoyl-ACP in the cytosol. 7-methyl-octanoyl-ACP:malonyl-[acyl-carrier-protein] C-acyltransferase (decarboxylating) (EC 2.3.1.0), encoded by (1590_._481_._peg_._1410 or 1590_._481_._peg_._499) and 1590_._481_._peg_._1414.
- NADPH + H+ + 9-methyl-3-oxo-decanoyl-ACP -> NADP + 9-methyl-3-hydroxy-decanoyl-ACP in the cytosol. 9-methyl-3-oxo-decanoyl-ACP:NADP+ oxidoreductase (EC 1.1.1.0), no gene assigned.
- 9-methyl-3-hydroxy-decanoyl-ACP -> H2O + 9-methyl-trans-dec-2-enoyl-ACP in the cytosol. 9-methyl-3-hydroxy-decanoyl-ACP hydro-lyase (EC 4.2.1.0), no gene assigned.
- NADH + H+ + 9-methyl-trans-dec-2-enoyl-ACP -> NAD + 9-methyl-decanoyl-ACP in the cytosol. 9-methyl-trans-dec-2-enoyl-ACP:NAD+ oxidoreductase (A-specific) (EC 1.3.1.0), encoded by 1590_._481_._peg_._1420.
- Malonyl-acyl-carrierprotein- + 9-methyl-decanoyl-ACP -> CO2 + ACP + 11-methyl-3-oxo-dodecanoyl-ACP in the cytosol. 9-methyl-decanoyl-ACP:malonyl-[acyl-carrier-protein] C-acyltransferase (decarboxylating) (EC 2.3.1.0), encoded by (1590_._481_._peg_._1410 or 1590_._481_._peg_._499) and 1590_._481_._peg_._1414.
- NADPH + H+ + 11-methyl-3-oxo-dodecanoyl-ACP -> NADP + 11-methyl-3-hydroxy-dodecanoyl-ACP in the cytosol. 11-methyl-3-oxo-dodecanoyl-ACP:NADP+ oxidoreductase (EC 1.1.1.0), no gene assigned.
- 11-methyl-3-hydroxy-dodecanoyl-ACP -> H2O + 11-methyl-trans-dodec-2-enoyl-ACP in the cytosol. 11-methyl-3-hydroxy-dodecanoyl-ACP hydro-lyase (EC 4.2.1.0), no gene assigned.
- NADH + H+ + 11-methyl-trans-dodec-2-enoyl-ACP -> NAD + 11-methyl-dodecanoyl-ACP in the cytosol. 11-methyl-trans-dodec-2-enoyl-ACP:NAD+ oxidoreductase (A-specific) (EC 1.3.1.0), encoded by 1590_._481_._peg_._1420.
- Malonyl-acyl-carrierprotein- + 11-methyl-dodecanoyl-ACP -> CO2 + ACP + 13-methyl-3-oxo-tetra-decanoyl-ACP in the cytosol. 11-methyl-dodecanoyl-ACP:malonyl-[acyl-carrier-protein] C-acyltransferase (decarboxylating) (EC 2.3.1.0), encoded by (1590_._481_._peg_._1410 or 1590_._481_._peg_._499) and 1590_._481_._peg_._1414.
- NADPH + H+ + 13-methyl-3-oxo-tetra-decanoyl-ACP -> NADP + 13-methyl-3-hydroxy-tetra-decanoyl-ACP in the cytosol. 13-methyl-3-oxo-tetra-decanoyl-ACP:NADP+ oxidoreductase (EC 1.1.1.0), no gene assigned.
- 13-methyl-3-hydroxy-tetra-decanoyl-ACP -> H2O + 13-methyl-trans-tetra-dec-2-enoyl-ACP in the cytosol. 13-methyl-3-hydroxy-tetra-decanoyl-ACP hydro-lyase (EC 4.2.1.0), no gene assigned.
- NADH + H+ + 13-methyl-trans-tetra-dec-2-enoyl-ACP -> NAD + 13-methyl-tetra-decanoyl-ACP in the cytosol. 13-methyl-trans-tetra-dec-2-enoyl-ACP:NAD+ oxidoreductase (A-specific) (EC 1.3.1.0), encoded by 1590_._481_._peg_._1420.
- Malonyl-acyl-carrierprotein- + 13-methyl-tetra-decanoyl-ACP -> CO2 + ACP + 15-methyl-3-oxo-hexa-decanoyl-ACP in the cytosol. 13-methyl-tetra-decanoyl-ACP:malonyl-[acyl-carrier-protein] C-acyltransferase (decarboxylating) (EC 2.3.1.0), encoded by (1590_._481_._peg_._1410 or 1590_._481_._peg_._499) and 1590_._481_._peg_._1414.
- NADPH + H+ + 15-methyl-3-oxo-hexa-decanoyl-ACP -> NADP + 15-methyl-3-hydroxy-hexa-decanoyl-ACP in the cytosol. 15-methyl-3-oxo-hexa-decanoyl-ACP:NADP+ oxidoreductase (EC 1.1.1.0), no gene assigned.
- 15-methyl-3-hydroxy-hexa-decanoyl-ACP -> H2O + 15-methyl-trans-hexa-dec-2-enoyl-ACP in the cytosol. 15-methyl-3-hydroxy-hexa-decanoyl-ACP hydro-lyase (EC 4.2.1.0), no gene assigned.
- NADH + H+ + 15-methyl-trans-hexa-dec-2-enoyl-ACP -> NAD + 15-methyl-hexa-decanoyl-ACP in the cytosol. 15-methyl-trans-hexa-dec-2-enoyl-ACP:NAD+ oxidoreductase (A-specific) (EC 1.3.1.0), encoded by 1590_._481_._peg_._1420.
- NADPH + H+ + 4-methyl-3-oxo-hexanoyl-ACP -> NADP + 4-methyl-3-hydroxy-hexanoyl-ACP in the cytosol. 4-methyl-3-oxo-hexanoyl-ACP:NADP+ oxidoreductase (EC 1.1.1.0), no gene assigned.
- 4-methyl-3-hydroxy-hexanoyl-ACP -> H2O + 4-methyl-trans-hex-2-enoyl-ACP in the cytosol. 4-methyl-3-hydroxy-hexanoyl-ACP hydro-lyase (EC 4.2.1.0), no gene assigned.
- NADH + H+ + 4-methyl-trans-hex-2-enoyl-ACP -> NAD + 4-methyl-hexanoyl-ACP in the cytosol. 4-methyl-trans-hex-2-enoyl-ACP:NAD+ oxidoreductase (A-specific) (EC 1.3.1.0), encoded by 1590_._481_._peg_._1420.
- Malonyl-acyl-carrierprotein- + 4-methyl-hexanoyl-ACP -> CO2 + ACP + 6-methyl-3-oxo-octanoyl-ACP in the cytosol. 4-methyl-hexanoyl-ACP:malonyl-[acyl-carrier-protein] C-acyltransferase (decarboxylating) (EC 2.3.1.0), encoded by (1590_._481_._peg_._1410 or 1590_._481_._peg_._499) and 1590_._481_._peg_._1414.
- NADPH + H+ + 6-methyl-3-oxo-octanoyl-ACP -> NADP + 6-methyl-3-hydroxy-octanoyl-ACP in the cytosol. 6-methyl-3-oxo-octanoyl-ACP:NADP+ oxidoreductase (EC 1.1.1.0), no gene assigned.
- 6-methyl-3-hydroxy-octanoyl-ACP -> H2O + 6-methyl-trans-oct-2-enoyl-ACP in the cytosol. 6-methyl-3-hydroxy-octanoyl-ACP hydro-lyase (EC 4.2.1.0), no gene assigned.
- NADH + H+ + 6-methyl-trans-oct-2-enoyl-ACP -> NAD + 6-methyl-octanoyl-ACP in the cytosol. 6-methyl-trans-oct-2-enoyl-ACP:NAD+ oxidoreductase (A-specific) (EC 1.3.1.0), encoded by 1590_._481_._peg_._1420.
- Malonyl-acyl-carrierprotein- + 6-methyl-octanoyl-ACP -> CO2 + ACP + 8-methyl-3-oxo-decanoyl-ACP in the cytosol. 6-methyl-octanoyl-ACP:malonyl-[acyl-carrier-protein] C-acyltransferase (decarboxylating) (EC 2.3.1.0), encoded by (1590_._481_._peg_._1410 or 1590_._481_._peg_._499) and 1590_._481_._peg_._1414.
- NADPH + H+ + 8-methyl-3-oxo-decanoyl-ACP -> NADP + 8-methyl-3-hydroxy-decanoyl-ACP in the cytosol. 8-methyl-3-oxo-decanoyl-ACP:NADP+ oxidoreductase (EC 1.1.1.0), no gene assigned.
- 8-methyl-3-hydroxy-decanoyl-ACP -> H2O + 8-methyl-trans-dec-2-enoyl-ACP in the cytosol. 8-methyl-3-hydroxy-decanoyl-ACP hydro-lyase (EC 4.2.1.0), no gene assigned.
- NADH + H+ + 8-methyl-trans-dec-2-enoyl-ACP -> NAD + 8-methyl-decanoyl-ACP in the cytosol. 8-methyl-trans-dec-2-enoyl-ACP:NAD+ oxidoreductase (A-specific) (EC 1.3.1.0), encoded by 1590_._481_._peg_._1420.
- Malonyl-acyl-carrierprotein- + 8-methyl-decanoyl-ACP -> CO2 + ACP + 10-methyl-3-oxo-dodecanoyl-ACP in the cytosol. 8-methyl-decanoyl-ACP:malonyl-[acyl-carrier-protein] C-acyltransferase (decarboxylating) (EC 2.3.1.0), encoded by (1590_._481_._peg_._1410 or 1590_._481_._peg_._499) and 1590_._481_._peg_._1414.
- NADPH + H+ + 10-methyl-3-oxo-dodecanoyl-ACP -> NADP + 10-methyl-3-hydroxy-dodecanoyl-ACP in the cytosol. 10-methyl-3-oxo-dodecanoyl-ACP:NADP+ oxidoreductase (EC 1.1.1.0), no gene assigned.
- 10-methyl-3-hydroxy-dodecanoyl-ACP -> H2O + 10-methyl-trans-dodec-2-enoyl-ACP in the cytosol. 10-methyl-3-hydroxy-dodecanoyl-ACP hydro-lyase (EC 4.2.1.0), no gene assigned.
- NADH + H+ + 10-methyl-trans-dodec-2-enoyl-ACP -> NAD + 10-methyl-dodecanoyl-ACP in the cytosol. 10-methyl-trans-dodec-2-enoyl-ACP:NAD+ oxidoreductase (A-specific) (EC 1.3.1.0), encoded by 1590_._481_._peg_._1420.
- Malonyl-acyl-carrierprotein- + 10-methyl-dodecanoyl-ACP -> CO2 + ACP + 12-methyl-3-oxo-tetra-decanoyl-ACP in the cytosol. 10-methyl-dodecanoyl-ACP:malonyl-[acyl-carrier-protein] C-acyltransferase (decarboxylating) (EC 2.3.1.0), encoded by (1590_._481_._peg_._1410 or 1590_._481_._peg_._499) and 1590_._481_._peg_._1414.
- NADPH + H+ + 12-methyl-3-oxo-tetra-decanoyl-ACP -> NADP + 12-methyl-3-hydroxy-tetra-decanoyl-ACP in the cytosol. 12-methyl-3-oxo-tetra-decanoyl-ACP:NADP+ oxidoreductase (EC 1.1.1.0), no gene assigned.
- 12-methyl-3-hydroxy-tetra-decanoyl-ACP -> H2O + 12-methyl-trans-tetra-dec-2-enoyl-ACP in the cytosol. 12-methyl-3-hydroxy-tetra-decanoyl-ACP hydro-lyase (EC 4.2.1.0), no gene assigned.